A KEGG organism pathway
Organism: Paracoccus seriniphilus (Prokaryotes > Bacteria > Alphaproteobacteria > Paracoccus) (part 3 of 9)
Genes are placed on KEGG's reference pathway by orthology. The organism may not use every step.

[Reaction sequence 21]
6) dTDP <=> dTTP. ATP + dTDP <=> ADP + dTTP (R02093, EC 2.7.4.6). Catalysed by nucleoside-diphosphate kinase: ndk.

[Reaction sequence 22 (genes listed for only part of it)]
1) AMP <=> IMP. Reaction R00181. No gene is listed for this step.
2) IMP <=> Inosine. IMP + H2O <=> Inosine + Orthophosphate (R01126, EC 3.1.3.5). Catalysed by 5'/3'-nucleotidase: surE (JHW44_10255); 5'-nucleotidase / UDP-sugar diphosphatase: JHW44_04930.
3) From the substrate of step 1: AMP <=> Adenosine. AMP + H2O <=> Adenosine + Orthophosphate (R00183, EC 3.1.3.5). Catalysed by 5'/3'-nucleotidase: surE; 5'-nucleotidase / UDP-sugar diphosphatase: JHW44_04930.
4) Adenosine <=> Inosine. Adenosine + H2O <=> Inosine + Ammonia (R01560, EC 3.5.4.4). Catalysed by adenosine deaminase: JHW44_09100; purine-nucleoside/S-methyl-5'-thioadenosine phosphorylase / adenosine deaminase: pgeF (JHW44_09500).
5) Inosine <=> Hypoxanthine. Inosine + Orthophosphate <=> Hypoxanthine + alpha-D-Ribose 1-phosphate (R01863, EC 2.4.2.1). Catalysed by purine-nucleoside phosphorylase: JHW44_02835; purine-nucleoside/S-methyl-5'-thioadenosine phosphorylase / adenosine deaminase: pgeF.
6) Hypoxanthine <=> Xanthine. Hypoxanthine + NAD+ + H2O <=> Xanthine + NADH + H+ (R01768, EC 1.17.1.4). Catalysed by xanthine dehydrogenase small subunit: xdhA (JHW44_10480); xanthine dehydrogenase large subunit: xdhB (JHW44_10475).
7) Xanthine <=> Urate. Xanthine + NAD+ + H2O <=> Urate + NADH + H+ (R02103, EC 1.17.1.4). Catalysed by xanthine dehydrogenase small subunit: xdhA; xanthine dehydrogenase large subunit: xdhB.

[Reaction sequence 23]
1) IMP <=> Xanthosine 5'-phosphate. IMP + NAD+ + H2O <=> Xanthosine 5'-phosphate + NADH + H+ (R01130, EC 1.1.1.205). Catalysed by IMP dehydrogenase: guaB (JHW44_10405).
2) Xanthosine 5'-phosphate <=> GMP. ATP + Xanthosine 5'-phosphate + Ammonia <=> AMP + Diphosphate + GMP (R01230, EC 6.3.5.2). Catalysed by GMP synthase (glutamine-hydrolysing): guaA (JHW44_07325). Alternatively: ATP + Xanthosine 5'-phosphate + L-Glutamine + H2O <=> AMP + Diphosphate + GMP + L-Glutamate (R01231, EC 6.3.5.2). Catalysed by GMP synthase (glutamine-hydrolysing): guaA.
3) GMP <=> GDP. ATP + GMP <=> ADP + GDP (R00332, EC 2.7.4.8). Catalysed by guanylate kinase: gmk (JHW44_06230).
4) GDP <=> GTP. ATP + GDP <=> ADP + GTP (R00330, EC 2.7.4.6). Catalysed by nucleoside-diphosphate kinase: ndk.

[Reaction sequence 24]
1) UMP <=> UDP. ATP + UMP <=> ADP + UDP (R00158, EC 2.7.4.22). Catalysed by uridylate kinase: JHW44_07865.
2) UDP <=> UTP. ATP + UDP <=> ADP + UTP (R00156, EC 2.7.4.6). Catalysed by nucleoside-diphosphate kinase: ndk.
3) UTP <=> CTP. ATP + UTP + Ammonia <=> ADP + Orthophosphate + CTP (R00571, EC 6.3.4.2). Catalysed by CTP synthase: JHW44_11610. Alternatively: ATP + UTP + L-Glutamine + H2O <=> ADP + Orthophosphate + CTP + L-Glutamate (R00573, EC 6.3.4.2). Catalysed by CTP synthase: JHW44_11610.
4) CTP <=> CDP. ATP + CDP <=> ADP + CTP (R00570, EC 2.7.4.6). Catalysed by nucleoside-diphosphate kinase: ndk.

[Reaction sequence 25]
1) L-Aspartate <=> 4-Phospho-L-aspartate. Reaction R00480 (JHW44_06525, JHW44_09430), as in step 1 of reaction sequence 10.
2) 4-Phospho-L-aspartate <=> L-Aspartate 4-semialdehyde. Reaction R02291 (JHW44_00435), as in step 2 of reaction sequence 10.
3) L-Aspartate 4-semialdehyde <=> L-2,4-Diaminobutanoate. L-Glutamate + L-Aspartate 4-semialdehyde <=> 2-Oxoglutarate + L-2,4-Diaminobutanoate (R06977, EC 2.6.1.76). Catalysed by diaminobutyrate-2-oxoglutarate transaminase: ectB (JHW44_06535); L-2,4-diaminobutyrate transaminase: JHW44_09380.
4) L-2,4-Diaminobutanoate <=> N(gamma)-Acetyldiaminobutyrate. L-2,4-Diaminobutanoate + Acetyl-CoA <=> N(gamma)-Acetyldiaminobutyrate + CoA (R06978, EC 2.3.1.178). Catalysed by L-2,4-diaminobutyric acid acetyltransferase: ectA (JHW44_06540).
5) N(gamma)-Acetyldiaminobutyrate <=> Ectoine. N(gamma)-Acetyldiaminobutyrate <=> H2O + Ectoine (R06979, EC 4.2.1.108). Catalysed by L-ectoine synthase: JHW44_06530.

[Reaction sequence 26]
1) D-Glucuronate <=> D-Fructuronate (R01482, EC 5.3.1.12). Catalysed by glucuronate isomerase: uxaC (JHW44_19020).
2) D-Fructuronate <=> D-Mannonate. D-Mannonate + NAD+ <=> D-Fructuronate + NADH + H+ (R02454, EC 1.1.1.57). Catalysed by fructuronate reductase: JHW44_19015.
3) D-Mannonate <=> 2-Dehydro-3-deoxy-D-gluconate. D-Mannonate <=> 2-Dehydro-3-deoxy-D-gluconate + H2O (R05606, EC 4.2.1.8). Catalysed by mannonate dehydratase: uxuA (JHW44_18980), uxuA (JHW44_19325).
4) 2-Dehydro-3-deoxy-D-gluconate <=> 2-Dehydro-3-deoxy-6-phospho-D-gluconate. ATP + 2-Dehydro-3-deoxy-D-gluconate <=> ADP + 2-Dehydro-3-deoxy-6-phospho-D-gluconate (R01541, EC 2.7.1.45). Catalysed by 2-dehydro-3-deoxygluconokinase: JHW44_17760.
5) 2-Dehydro-3-deoxy-6-phospho-D-gluconate <=> Pyruvate + D-Glyceraldehyde 3-phosphate. 2-Dehydro-3-deoxy-6-phospho-D-gluconate <=> D-Glyceraldehyde 3-phosphate + Pyruvate (R05605, EC 4.1.2.14). Catalysed by 2-dehydro-3-deoxyphosphogluconate aldolase / (4S)-4-hydroxy-2-oxoglutarate aldolase: eda (JHW44_08995).

[Reaction sequence 27]
1) L-Histidine <=> Urocanate. L-Histidine <=> Urocanate + Ammonia (R01168, EC 4.3.1.3). Catalysed by histidine ammonia-lyase: hutH (JHW44_15535).
2) Urocanate <=> 4-Imidazolone-5-propanoate. 4-Imidazolone-5-propanoate <=> Urocanate + H2O (R02914, EC 4.2.1.49). Catalysed by urocanate hydratase: JHW44_15545, JHW44_19160.
3) 4-Imidazolone-5-propanoate <=> N-Formimino-L-glutamate. 4-Imidazolone-5-propanoate + H2O <=> N-Formimino-L-glutamate (R02288, EC 3.5.2.7). Catalysed by imidazolonepropionase: JHW44_15530.
4) N-Formimino-L-glutamate <=> N-Formyl-L-glutamate. N-Formimino-L-glutamate + H2O <=> N-Formyl-L-glutamate + Ammonia (R02286, EC 3.5.3.13). Catalysed by formimidoylglutamate deiminase: JHW44_15525.
5) N-Formyl-L-glutamate <=> L-Glutamate. N-Formyl-L-glutamate + H2O <=> Formate + L-Glutamate (R00525, EC 3.5.1.68). Catalysed by N-formylglutamate deformylase: hutG (JHW44_15540).

[Reaction sequence 28]
1) L-Aspartate <=> Iminoaspartate. L-Aspartate + Oxygen <=> Iminoaspartate + Hydrogen peroxide (R00481, EC 1.4.3.16). Catalysed by L-aspartate oxidase: JHW44_09460.
2) Iminoaspartate <=> Quinolinate. Quinolinate + 2 H2O + Orthophosphate <=> Iminoaspartate + Glycerone phosphate (R04292, EC 2.5.1.72). Catalysed by quinolinate synthase: nadA (JHW44_09455).
3) Quinolinate <=> Nicotinate D-ribonucleotide. Nicotinate D-ribonucleotide + Diphosphate + CO2 <=> Quinolinate + 5-Phospho-alpha-D-ribose 1-diphosphate (R03348, EC 2.4.2.19). Catalysed by nicotinate-nucleotide pyrophosphorylase (carboxylating): nadC (JHW44_09465).
4) Nicotinate D-ribonucleotide <=> Deamino-NAD+. ATP + Nicotinate D-ribonucleotide <=> Diphosphate + Deamino-NAD+ (R03005, EC 2.7.7.18). Catalysed by nicotinate-nucleotide adenylyltransferase: JHW44_08330.
5) Deamino-NAD+ <=> NAD+. ATP + Deamino-NAD+ + Ammonia <=> AMP + Diphosphate + NAD+ (R00189, EC 6.3.1.5). Catalysed by NAD+ synthase: JHW44_02190.

[Reaction sequence 29]
1) Pantothenate <=> D-4'-Phosphopantothenate. ATP + Pantothenate <=> ADP + D-4'-Phosphopantothenate (R03018, EC 2.7.1.33). Catalysed by type III pantothenate kinase: JHW44_05435.
2) D-4'-Phosphopantothenate <=> (R)-4'-Phosphopantothenoyl-L-cysteine. CTP + D-4'-Phosphopantothenate + L-Cysteine <=> CMP + Diphosphate + (R)-4'-Phosphopantothenoyl-L-cysteine (R04231, EC 6.3.2.5). Catalysed by phosphopantothenoylcysteine decarboxylase / phosphopantothenate---cysteine ligase: coaBC (JHW44_10740).
3) (R)-4'-Phosphopantothenoyl-L-cysteine <=> Pantetheine 4'-phosphate. (R)-4'-Phosphopantothenoyl-L-cysteine <=> Pantetheine 4'-phosphate + CO2 (R03269, EC 4.1.1.36). Catalysed by phosphopantothenoylcysteine decarboxylase / phosphopantothenate---cysteine ligase: coaBC.
4) Pantetheine 4'-phosphate <=> Dephospho-CoA. ATP + Pantetheine 4'-phosphate <=> Diphosphate + Dephospho-CoA (R03035, EC 2.7.7.3). Catalysed by pantetheine-phosphate adenylyltransferase: coaD (JHW44_10845).
5) Dephospho-CoA <=> CoA. ATP + Dephospho-CoA <=> ADP + CoA (R00130, EC 2.7.1.24). Catalysed by dephospho-CoA kinase: JHW44_00930.

[Reaction sequence 30]
1) D-Galactonate <=> 2-Dehydro-3-deoxy-D-galactonate. D-Galactonate <=> 2-Dehydro-3-deoxy-D-galactonate + H2O (R03033, EC 4.2.1.6). Catalysed by galactonate dehydratase: JHW44_15385.
2) 2-Dehydro-3-deoxy-D-galactonate <=> 2-Dehydro-3-deoxy-6-phospho-D-galactonate. ATP + 2-Dehydro-3-deoxy-D-galactonate <=> ADP + 2-Dehydro-3-deoxy-6-phospho-D-galactonate (R03387, EC 2.7.1.58). Catalysed by 2-dehydro-3-deoxygalactonokinase: JHW44_18230.
3) 2-Dehydro-3-deoxy-6-phospho-D-galactonate <=> D-Glyceraldehyde 3-phosphate. 2-Dehydro-3-deoxy-6-phospho-D-galactonate <=> Pyruvate + D-Glyceraldehyde 3-phosphate (R01064, EC 4.1.2.21). Catalysed by 2-dehydro-3-deoxyphosphogalactonate aldolase: JHW44_18225.
4) D-Glyceraldehyde 3-phosphate <=> 3-Phospho-D-glyceroyl phosphate. Reaction R01061 (gap), as in step 6 of reaction sequence 9.
5) 3-Phospho-D-glyceroyl phosphate <=> 3-Phospho-D-glycerate. Reaction R01512 (JHW44_08110), as in step 7 of reaction sequence 9.

[Reaction sequence 31]
1) D-Galacturonate <=> D-Tagaturonate (R01983, EC 5.3.1.12). Catalysed by glucuronate isomerase: uxaC.
2) D-Tagaturonate <=> D-Altronate. D-Altronate + NAD+ <=> D-Tagaturonate + NADH + H+ (R02555, EC 1.1.1.58). Catalysed by tagaturonate reductase: JHW44_18020.
3) D-Altronate <=> 2-Dehydro-3-deoxy-D-gluconate. D-Altronate <=> 2-Dehydro-3-deoxy-D-gluconate + H2O (R01540, EC 4.2.1.7). Catalysed by altronate hydrolase: JHW44_17985.
4) 2-Dehydro-3-deoxy-D-gluconate <=> 2-Dehydro-3-deoxy-6-phospho-D-gluconate. Reaction R01541 (JHW44_17760), as in step 4 of reaction sequence 26.
5) 2-Dehydro-3-deoxy-6-phospho-D-gluconate <=> Pyruvate + D-Glyceraldehyde 3-phosphate. Reaction R05605 (eda), as in step 5 of reaction sequence 26.

[Reaction sequence 32]
1) GTP <=> (8S)-3',8-Cyclo-7,8-dihydroguanosine 5'-triphosphate. GTP + S-Adenosyl-L-methionine + Reduced acceptor <=> (8S)-3',8-Cyclo-7,8-dihydroguanosine 5'-triphosphate + 5'-Deoxyadenosine + L-Methionine + Acceptor (R09394, EC 4.1.99.22). Catalysed by GTP 3',8-cyclase: moaA (JHW44_09145).
2) (8S)-3',8-Cyclo-7,8-dihydroguanosine 5'-triphosphate <=> Precursor Z. (8S)-3',8-Cyclo-7,8-dihydroguanosine 5'-triphosphate + H2O <=> Precursor Z + Diphosphate (R11372, EC 4.6.1.17). Catalysed by cyclic pyranopterin monophosphate synthase: moaC (JHW44_05595).
3) Precursor Z <=> Molybdopterin. Precursor Z + 2 Thiocarboxy-[sulfur-carrier protein] <=> Molybdopterin + 2 Sulfur-carrier protein (R09395, EC 2.8.1.12). Catalysed by molybdopterin synthase catalytic subunit: JHW44_12375.
4) Molybdopterin <=> Adenylated molybdopterin. ATP + Molybdopterin <=> Diphosphate + Adenylated molybdopterin (R09726, EC 2.7.7.75). Catalysed by molybdopterin adenylyltransferase: mog (JHW44_02680).
5) Adenylated molybdopterin <=> Molybdoenzyme molybdenum cofactor. Adenylated molybdopterin + Molybdate <=> Molybdoenzyme molybdenum cofactor + AMP + H2O (R09735, EC 2.10.1.1). Catalysed by molybdopterin molybdotransferase: JHW44_05590.

[Reaction sequence 33]
1) IMP <=> N6-(1,2-Dicarboxyethyl)-AMP. GTP + IMP + L-Aspartate <=> GDP + Orthophosphate + N6-(1,2-Dicarboxyethyl)-AMP (R01135, EC 6.3.4.4). Catalysed by adenylosuccinate synthase: JHW44_09170.
2) N6-(1,2-Dicarboxyethyl)-AMP <=> AMP. N6-(1,2-Dicarboxyethyl)-AMP <=> Fumarate + AMP (R01083, EC 4.3.2.2). Catalysed by adenylosuccinate lyase: JHW44_06835.
3) AMP <=> ADP. ATP + AMP <=> 2 ADP (R00127, EC 2.7.4.3). Catalysed by adenylate kinase: JHW44_04090.
4) ADP <=> ATP. ATP + NDP <=> ADP + Nucleoside triphosphate (R00331, EC 2.7.4.6). Catalysed by nucleoside-diphosphate kinase: ndk.

[Reaction sequence 34]
1) Tetrahydrofolate <=> 5,10-Methylenetetrahydrofolate. 5,10-Methylenetetrahydrofolate + Glycine + H2O <=> Tetrahydrofolate + L-Serine (R00945, EC 2.1.2.1). Catalysed by glycine hydroxymethyltransferase: JHW44_09545, JHW44_14460.
2) 5,10-Methylenetetrahydrofolate <=> 5,10-Methenyltetrahydrofolate. 5,10-Methylenetetrahydrofolate + NADP+ <=> 5,10-Methenyltetrahydrofolate + NADPH (R01220, EC 1.5.1.5). Catalysed by methylenetetrahydrofolate dehydrogenase (NADP+) / methenyltetrahydrofolate cyclohydrolase: folD (JHW44_03625), folD (JHW44_16590), folD (JHW44_16705).
3) 5,10-Methenyltetrahydrofolate <=> 10-Formyltetrahydrofolate. 5,10-Methenyltetrahydrofolate + H2O <=> 10-Formyltetrahydrofolate + H+ (R01655, EC 3.5.4.9). Catalysed by methylenetetrahydrofolate dehydrogenase (NADP+) / methenyltetrahydrofolate cyclohydrolase: folD.
4) 10-Formyltetrahydrofolate <=> Tetrahydrofolate. Tetrahydrofolate + Formate + ATP <=> ADP + Orthophosphate + 10-Formyltetrahydrofolate (R00943, EC 6.3.4.3). Catalysed by formate--tetrahydrofolate ligase: JHW44_11350.

[Reaction sequence 35]
1) Glycine + Lipoylprotein <=> [Protein]-S8-aminomethyldihydrolipoyllysine + CO2 (R03425, EC 1.4.4.2). Catalysed by glycine cleavage system P protein (glycine dehydrogenase): gcvP (JHW44_13465).
2) [Protein]-S8-aminomethyldihydrolipoyllysine + Tetrahydrofolate <=> Dihydrolipoylprotein + 5,10-Methylenetetrahydrofolate + Ammonia (R04125, EC 2.1.2.10). Catalysed by glycine cleavage system T protein (aminomethyltransferase): gcvT (JHW44_13455).
3) Dihydrolipoylprotein <=> Lipoylprotein. Dihydrolipoylprotein + NAD+ <=> Lipoylprotein + NADH + H+ (R03815, EC 1.8.1.4). Catalysed by dihydrolipoyl dehydrogenase: lpdA.
4) From the substrate of step 2: Glycine + Tetrahydrofolate <=> Ammonia + 5,10-Methylenetetrahydrofolate. Glycine + Tetrahydrofolate + NAD+ <=> 5,10-Methylenetetrahydrofolate + Ammonia + CO2 + NADH + H+ (R01221, EC 1.4.1.27). Catalysed by glycine cleavage system P protein (glycine dehydrogenase): gcvP; dihydrolipoyl dehydrogenase: lpdA; glycine cleavage system T protein (aminomethyltransferase): gcvT; glycine cleavage system H protein: gcvH (JHW44_13460).

[Reaction sequence 36]
1) 3-Methyl-2-oxobutanoic acid + Acetyl-CoA <=> alpha-Isopropylmalate. alpha-Isopropylmalate + CoA <=> Acetyl-CoA + 3-Methyl-2-oxobutanoic acid + H2O (R01213, EC 2.3.3.13). Catalysed by 2-isopropylmalate synthase: JHW44_11680.
2) alpha-Isopropylmalate => (2R,3S)-3-Isopropylmalate. alpha-Isopropylmalate <=> 2-Isopropylmaleate + H2O (R03968, EC 4.2.1.33). Catalysed by 3-isopropylmalate/(R)-2-methylmalate dehydratase large subunit: leuC (JHW44_01620); 3-isopropylmalate/(R)-2-methylmalate dehydratase small subunit: leuD (JHW44_01610). Then: (2R,3S)-3-Isopropylmalate <=> 2-Isopropylmaleate + H2O (R04001, EC 4.2.1.33). Catalysed by 3-isopropylmalate/(R)-2-methylmalate dehydratase large subunit: leuC; 3-isopropylmalate/(R)-2-methylmalate dehydratase small subunit: leuD.
3) (2R,3S)-3-Isopropylmalate <=> 4-Methyl-2-oxopentanoate. (2R,3S)-3-Isopropylmalate + NAD+ <=> (2S)-2-Isopropyl-3-oxosuccinate + NADH + H+ (R04426, EC 1.1.1.85). Catalysed by 3-isopropylmalate dehydrogenase: leuB (JHW44_00460), JHW44_14630. Then: 4-Methyl-2-oxopentanoate + CO2 <=> (2S)-2-Isopropyl-3-oxosuccinate (R01652). Non-enzymatic.

[Reaction sequence 37 (genes listed for only part of it)]
1) Acetyl-CoA <=> Malonyl-CoA. ATP + Acetyl-CoA + HCO3- <=> ADP + Orthophosphate + Malonyl-CoA (R00742, EC 6.4.1.2). Catalysed by acetyl-CoA carboxylase, biotin carboxylase subunit: accC (JHW44_04630); acetyl-CoA carboxylase carboxyl transferase subunit alpha: JHW44_02510; acetyl-CoA carboxylase carboxyl transferase subunit beta: JHW44_12495; acetyl-CoA carboxylase biotin carboxyl carrier protein: accB (JHW44_04635).
2) Malonyl-CoA <=> Malonyl-[acyl-carrier protein]. Malonyl-CoA + Acyl-carrier protein <=> CoA + Malonyl-[acyl-carrier protein] (R01626, EC 2.3.1.39). Catalysed by [acyl-carrier-protein] S-malonyltransferase: fabD (JHW44_11965).
3) From the substrate of step 1: Acetyl-CoA <=> Acetyl-[acyl-carrier protein]. Reaction R01624. No gene is listed for this step.
4) Acetyl-[acyl-carrier protein] + Malonyl-[acyl-carrier protein] <=> Acetoacetyl-[acp]. Reaction R04355 (fabB, fabF), as in step 1 of reaction sequence 1.
Alternative to steps 3-4: Acetyl-CoA + Malonyl-[acyl-carrier protein] <=> Acetoacetyl-[acp]. Acetyl-CoA + Malonyl-[acyl-carrier protein] <=> Acetoacetyl-[acp] + CoA + CO2 (R10707, EC 2.3.1.180). Catalysed by 3-oxoacyl-[acyl-carrier-protein] synthase III: JHW44_11730.

[Reaction sequence 38]
1) D-Glucose 1-phosphate <=> dTDP-glucose. dTTP + D-Glucose 1-phosphate <=> Diphosphate + dTDP-glucose (R02328, EC 2.7.7.24). Catalysed by glucose-1-phosphate thymidylyltransferase: rfbA (JHW44_01885).
2) dTDP-glucose <=> dTDP-4-oxo-6-deoxy-D-glucose. dTDP-glucose <=> dTDP-4-oxo-6-deoxy-D-glucose + H2O (R06513, EC 4.2.1.46). Catalysed by dTDP-glucose 4,6-dehydratase: rfbB (JHW44_01875).
3) dTDP-4-oxo-6-deoxy-D-glucose <=> dTDP-4-dehydro-beta-L-rhamnose (R06514, EC 5.1.3.13). Catalysed by dTDP-4-dehydrorhamnose 3,5-epimerase: rfbC (JHW44_01870).
4) dTDP-4-dehydro-beta-L-rhamnose <=> dTDP-L-rhamnose. dTDP-L-rhamnose + NADP+ <=> dTDP-4-dehydro-beta-L-rhamnose + NADPH + H+ (R02777, EC 1.1.1.133). Catalysed by dTDP-4-dehydrorhamnose reductase: rfbD (JHW44_01880).

[Reaction sequence 39 (genes listed for only part of it)]
1) D-Glucose 1-phosphate <=> UDP-glucose. UTP + D-Glucose 1-phosphate <=> Diphosphate + UDP-glucose (R00289, EC 2.7.7.9). Catalysed by UTP--glucose-1-phosphate uridylyltransferase: JHW44_13290.
2) UDP-glucose <=> Amylose. Reaction R00292. No gene is listed for this step.
3) From the substrate of step 1: D-Glucose 1-phosphate <=> ADP-glucose. ATP + D-Glucose 1-phosphate <=> Diphosphate + ADP-glucose (R00948, EC 2.7.7.27). Catalysed by glucose-1-phosphate adenylyltransferase: glgC (JHW44_13020).
4) ADP-glucose <=> Amylose. ADP-glucose + Amylose <=> ADP + Amylose (R02421, EC 2.4.1.21). Catalysed by starch synthase: glgA (JHW44_13015).
5) Amylose <=> Starch (R02110, EC 2.4.1.18). Catalysed by 1,4-alpha-glucan branching enzyme: glgB (JHW44_13025).

[Reaction sequence 40]
1) Octanoyl-[acp] <=> [Lipoyl-carrier protein E2]-N6-octanoyl-L-lysine. Octanoyl-[acp] + Lipoyl-carrier protein E2 <=> [Lipoyl-carrier protein E2]-N6-octanoyl-L-lysine + Acyl-carrier protein (R12427, EC 2.3.1.181). Catalysed by lipoyl(octanoyl) transferase: lipB (JHW44_04485).
2) [Lipoyl-carrier protein E2]-N6-octanoyl-L-lysine <=> Enzyme N6-(dihydrolipoyl)lysine. [Lipoyl-carrier protein E2]-N6-octanoyl-L-lysine + [Fe-S] cluster scaffold protein carrying a [4Fe-4S]2+ cluster + 2 S-Adenosyl-L-methionine + 2 Reduced [2Fe-2S] ferredoxin + 8 H+ <=> Enzyme N6-(dihydrolipoyl)lysine + [Fe-S] cluster scaffold protein + 2 Hydrogen sulfide + 4 Fe2+ + 2 L-Methionine + 2 5'-Deoxyadenosine + 2 Oxidized [2Fe-2S] ferredoxin (R12423, EC 2.8.1.8). Catalysed by lipoyl synthase: lipA (JHW44_05855).
3) From the substrate of step 1: Octanoyl-[acp] <=> [Glycine cleavage system H]-N6-octanoyl-L-lysine. Octanoyl-[acp] + Glycine cleavage system H <=> [Glycine cleavage system H]-N6-octanoyl-L-lysine + Acyl-carrier protein (R12428, EC 2.3.1.181). Catalysed by lipoyl(octanoyl) transferase: lipB.
4) [Glycine cleavage system H]-N6-octanoyl-L-lysine <=> Dihydrolipoylprotein. [Glycine cleavage system H]-N6-octanoyl-L-lysine + [Fe-S] cluster scaffold protein carrying a [4Fe-4S]2+ cluster + 2 S-Adenosyl-L-methionine + 2 Reduced [2Fe-2S] ferredoxin + 8 H+ <=> Dihydrolipoylprotein + [Fe-S] cluster scaffold protein + 2 Hydrogen sulfide + 4 Fe2+ + 2 L-Methionine + 2 5'-Deoxyadenosine + 2 Oxidized [2Fe-2S] ferredoxin (R12424, EC 2.8.1.8). Catalysed by lipoyl synthase: lipA.

[Reaction sequence 41]
1) GMP <=> Guanosine. GMP + H2O <=> Guanosine + Orthophosphate (R01227, EC 3.1.3.5). Catalysed by 5'/3'-nucleotidase: surE; 5'-nucleotidase / UDP-sugar diphosphatase: JHW44_04930.
2) Guanosine <=> Guanine. Guanosine + Orthophosphate <=> Guanine + alpha-D-Ribose 1-phosphate (R02147, EC 2.4.2.1). Catalysed by purine-nucleoside phosphorylase: JHW44_02835; purine-nucleoside/S-methyl-5'-thioadenosine phosphorylase / adenosine deaminase: pgeF.
3) Guanine <=> Xanthine. Guanine + H2O <=> Xanthine + Ammonia (R01676, EC 3.5.4.3). Catalysed by guanine deaminase: guaD (JHW44_10465).
4) Xanthine <=> Urate. Reaction R02103 (xdhA, xdhB), as in step 7 of reaction sequence 22.

[Reaction sequence 42]
1) Ectoine <=> N(alpha)-Acetyl-L-2,4-diaminobutyrate. Ectoine + H2O <=> N(alpha)-Acetyl-L-2,4-diaminobutyrate (R09800, EC 3.5.4.44). Catalysed by ectoine hydrolase: doeA (JHW44_09325).
2) N(alpha)-Acetyl-L-2,4-diaminobutyrate <=> L-2,4-Diaminobutanoate. N(alpha)-Acetyl-L-2,4-diaminobutyrate + H2O <=> L-2,4-Diaminobutanoate + Acetate (R09801, EC 3.5.1.125). Catalysed by N2-acetyl-L-2,4-diaminobutanoate deacetylase: doeB (JHW44_09320).
3) L-2,4-Diaminobutanoate <=> L-Aspartate 4-semialdehyde. Reaction R06977 (ectB, JHW44_09380), as in step 3 of reaction sequence 25.
4) L-Aspartate 4-semialdehyde <=> L-Aspartate. L-Aspartate 4-semialdehyde + NAD+ + H2O <=> L-Aspartate + NADH + H+ (R09805, EC 1.2.1.-). Catalysed by aspartate-semialdehyde dehydrogenase: JHW44_09375.

[Reaction sequence 43]
1) GDP-mannose <=> GDP-4-dehydro-6-deoxy-D-mannose. GDP-mannose <=> GDP-4-dehydro-6-deoxy-D-mannose + H2O (R00888, EC 4.2.1.47). Catalysed by GDPmannose 4,6-dehydratase: gmd (JHW44_16920).
2) GDP-4-dehydro-6-deoxy-D-mannose <=> GDP-4-dehydro-3,6-dideoxy-alpha-D-mannose. GDP-4-dehydro-6-deoxy-D-mannose + L-Glutamate <=> GDP-4-dehydro-3,6-dideoxy-alpha-D-mannose + 2-Oxoglutarate + Ammonia (R11409, EC 4.2.1.168). Catalysed by GDP-4-dehydro-6-deoxy-alpha-D-mannose 3-dehydratase: JHW44_16930.
3) GDP-4-dehydro-3,6-dideoxy-alpha-D-mannose <=> GDP-beta-L-colitose. GDP-beta-L-colitose + NAD+ <=> GDP-4-dehydro-3,6-dideoxy-alpha-D-mannose + NADH + H+ (R10420, EC 1.1.1.356). Catalysed by GDP-L-colitose synthase: JHW44_16925. Alternatively: GDP-beta-L-colitose + NADP+ <=> GDP-4-dehydro-3,6-dideoxy-alpha-D-mannose + NADPH + H+ (R10421, EC 1.1.1.356). Catalysed by GDP-L-colitose synthase: JHW44_16925.

[Reaction sequence 44]
1) 3-Phospho-D-glycerate <=> 3-Phosphonooxypyruvate. 3-Phospho-D-glycerate + NAD+ <=> 3-Phosphonooxypyruvate + NADH + H+ (R01513, EC 1.1.1.95). Catalysed by D-3-phosphoglycerate dehydrogenase / 2-oxoglutarate reductase: JHW44_01245, JHW44_18940.
2) 3-Phosphonooxypyruvate <=> O-Phospho-L-serine. O-Phospho-L-serine + 2-Oxoglutarate <=> 3-Phosphonooxypyruvate + L-Glutamate (R04173, EC 2.6.1.52). Catalysed by phosphoserine aminotransferase: JHW44_01250.
3) O-Phospho-L-serine <=> L-Serine. O-Phospho-L-serine + H2O <=> L-Serine + Orthophosphate (R00582, EC 3.1.3.3). Catalysed by phosphoserine phosphatase: serB (JHW44_00415).

[Reaction sequence 45]
1) L-Glutamate <=> L-Glutamyl 5-phosphate. ATP + L-Glutamate <=> ADP + L-Glutamyl 5-phosphate (R00239, EC 2.7.2.11). Catalysed by glutamate 5-kinase: JHW44_05955.
2) L-Glutamyl 5-phosphate <=> L-Glutamate 5-semialdehyde. L-Glutamate 5-semialdehyde + Orthophosphate + NADP+ <=> L-Glutamyl 5-phosphate + NADPH + H+ (R03313, EC 1.2.1.41). Catalysed by glutamate-5-semialdehyde dehydrogenase: JHW44_19090.
3) L-Glutamate 5-semialdehyde <=> (S)-1-Pyrroline-5-carboxylate. L-Glutamate 5-semialdehyde <=> (S)-1-Pyrroline-5-carboxylate + H2O (R03314). Non-enzymatic.
4) (S)-1-Pyrroline-5-carboxylate <=> L-Proline. L-Proline + NADP+ <=> (S)-1-Pyrroline-5-carboxylate + NADPH + H+ (R01251, EC 1.5.1.2). Catalysed by pyrroline-5-carboxylate reductase: JHW44_03335, proC (JHW44_17130).

[Reaction sequence 46]
1) Choline <=> Betaine aldehyde. Choline + Acceptor <=> Betaine aldehyde + Reduced acceptor (R01025, EC 1.1.99.1). Catalysed by choline dehydrogenase: betA (JHW44_04705).
2) Betaine aldehyde <=> Betaine. Betaine aldehyde + NAD+ + H2O <=> Betaine + NADH + 2 H+ (R02565, EC 1.2.1.8). Catalysed by betaine-aldehyde dehydrogenase: betB (JHW44_04700). Alternatively: Betaine aldehyde + NADP+ + H2O <=> Betaine + NADPH + 2 H+ (R02566, EC 1.2.1.8). Catalysed by betaine-aldehyde dehydrogenase: betB.

[Reaction sequence 47]
1) Nitrate <=> Nitrite. Nitrite + Acceptor + H2O <=> Nitrate + Reduced acceptor (R00798, EC 1.7.99.-). Catalysed by nitrate reductase / nitrite oxidoreductase, alpha subunit: JHW44_16500; nitrate reductase / nitrite oxidoreductase, beta subunit: narH (JHW44_16495); assimilatory nitrate reductase catalytic subunit: JHW44_07285; nitrate reductase gamma subunit: narI (JHW44_16485).
2) Nitrite <=> Ammonia. Ammonia + 3 NAD+ + 2 H2O <=> Nitrite + 3 NADH + 3 H+ (R00787, EC 1.7.1.4). Catalysed by nitrite reductase [NAD(P)H] small subunit: nirD (JHW44_07290); nitrite reductase [NAD(P)H] large subunit: JHW44_07295. Alternatively: Ammonia + 3 NADP+ + 2 H2O <=> Nitrite + 3 NADPH + 3 H+ (R00789, EC 1.7.1.4). Catalysed by nitrite reductase [NAD(P)H] small subunit: nirD; nitrite reductase [NAD(P)H] large subunit: JHW44_07295.

[Reaction sequence 48]
1) Carbamoyl phosphate + L-Ornithine <=> L-Citrulline. Carbamoyl phosphate + L-Ornithine <=> Orthophosphate + L-Citrulline (R01398, EC 2.1.3.3). Catalysed by ornithine carbamoyltransferase: argF (JHW44_02985).
2) L-Citrulline + L-Aspartate <=> N-(L-Arginino)succinate. ATP + L-Citrulline + L-Aspartate <=> AMP + Diphosphate + N-(L-Arginino)succinate (R01954, EC 6.3.4.5). Catalysed by argininosuccinate synthase: JHW44_02675.
3) N-(L-Arginino)succinate <=> L-Arginine + Fumarate. N-(L-Arginino)succinate <=> Fumarate + L-Arginine (R01086, EC 4.3.2.1). Catalysed by argininosuccinate lyase: argH (JHW44_02470).

[Reaction sequence 49]
1) D-Fructose 6-phosphate <=> D-Mannose 6-phosphate. D-Mannose 6-phosphate <=> D-Fructose 6-phosphate (R00772, EC 5.3.1.8). Catalysed by mannose-1-phosphate guanylyltransferase / mannose-6-phosphate isomerase: JHW44_10460.
2) D-Mannose 6-phosphate <=> D-Mannose 1-phosphate (R01818, EC 5.4.2.8). Catalysed by phosphomannomutase: JHW44_13260.
3) D-Mannose 1-phosphate <=> GDP-mannose. GTP + D-Mannose 1-phosphate <=> Diphosphate + GDP-mannose (R00885, EC 2.7.7.13). Catalysed by mannose-1-phosphate guanylyltransferase / mannose-6-phosphate isomerase: JHW44_10460.

[Reaction sequence 50]
1) L-Serine <=> O-Acetyl-L-serine. L-Serine + Acetyl-CoA <=> O-Acetyl-L-serine + CoA (R00586, EC 2.3.1.30). Catalysed by serine O-acetyltransferase: cysE (JHW44_04915), JHW44_08940.
2) O-Acetyl-L-serine + Hydrogen sulfide <=> L-Cysteine. O-Acetyl-L-serine + Hydrogen sulfide <=> L-Cysteine + Acetate (R00897, EC 2.5.1.47). Catalysed by cysteine synthase: JHW44_07435.

[Reaction sequence 51]
1) L-Arginine <=> L-Ornithine. L-Arginine + H2O <=> L-Ornithine + Urea (R00551, EC 3.5.3.1). Catalysed by arginase: rocF (JHW44_02955), rocF (JHW44_15850).
2) L-Ornithine <=> Putrescine. L-Ornithine <=> Putrescine + CO2 (R00670, EC 4.1.1.17). Catalysed by ornithine decarboxylase: JHW44_12280.

[Reaction sequence 52]
1) L-Glutamate <=> gamma-L-Glutamyl-L-cysteine. ATP + L-Glutamate + L-Cysteine <=> ADP + Orthophosphate + gamma-L-Glutamyl-L-cysteine (R00894, EC 6.3.2.2). Catalysed by glutamate---cysteine ligase: JHW44_12365.
2) gamma-L-Glutamyl-L-cysteine <=> Glutathione. ATP + gamma-L-Glutamyl-L-cysteine + Glycine <=> ADP + Orthophosphate + Glutathione (R00497, EC 6.3.2.3). Catalysed by glutathione synthase: gshB (JHW44_10750).

[Reaction sequence 53]
1) Acetyl-CoA <=> Acetyl phosphate. Acetyl-CoA + Orthophosphate <=> CoA + Acetyl phosphate (R00230, EC 2.3.1.8). Catalysed by phosphate acetyltransferase: pta (JHW44_16635), JHW44_19790.
2) Acetyl phosphate <=> Acetate. ATP + Acetate <=> ADP + Acetyl phosphate (R00315, EC 2.7.2.1). Catalysed by acetate kinase: JHW44_09470.

[Reaction sequence 54]
1) (S)-Malate <=> Pyruvate + CO2. (S)-Malate + NADP+ <=> Pyruvate + CO2 + NADPH + H+ (R00216, EC 1.1.1.40). Catalysed by malate dehydrogenase (oxaloacetate-decarboxylating)(NADP+): JHW44_01205, JHW44_09120.
2) Pyruvate <=> Phosphoenolpyruvate. ATP + Pyruvate + Orthophosphate <=> AMP + Phosphoenolpyruvate + Diphosphate (R00206, EC 2.7.9.1). Catalysed by pyruvate, orthophosphate dikinase: JHW44_08125.

[Reaction sequence 55]
1) L-Proline <=> (S)-1-Pyrroline-5-carboxylate. L-Proline + Quinone <=> (S)-1-Pyrroline-5-carboxylate + Hydroquinone (R01253, EC 1.5.5.2). Catalysed by RHH-type transcriptional regulator, proline utilization regulon repressor / proline dehydrogenase / delta 1-pyrroline-5-carboxylate dehydrogenase: putA (JHW44_01345).
2) (S)-1-Pyrroline-5-carboxylate <=> L-Glutamate 5-semialdehyde. L-Glutamate 5-semialdehyde <=> (S)-1-Pyrroline-5-carboxylate + H2O (R03314). Non-enzymatic.
3) L-Glutamate 5-semialdehyde <=> L-Glutamate. L-Glutamate 5-semialdehyde + NADP+ + H2O <=> L-Glutamate + NADPH + H+ (R13148, EC 1.2.1.88). Catalysed by RHH-type transcriptional regulator, proline utilization regulon repressor / proline dehydrogenase / delta 1-pyrroline-5-carboxylate dehydrogenase: putA.

[Reaction sequence 56]
1) UDP-N-acetyl-alpha-D-glucosamine <=> UDP-N-acetyl-D-mannosamine (R00420, EC 5.1.3.14). Catalysed by UDP-N-acetylglucosamine 2-epimerase (non-hydrolysing): wecB (JHW44_14050), wecB (JHW44_15115).
2) UDP-N-acetyl-D-mannosamine <=> UDP-N-acetyl-D-mannosaminouronate. UDP-N-acetyl-D-mannosamine + 2 NAD+ + H2O <=> UDP-N-acetyl-D-mannosaminouronate + 2 NADH + 2 H+ (R03317, EC 1.1.1.336). Catalysed by UDP-N-acetyl-D-mannosaminuronic acid dehydrogenase: wecC (JHW44_14045), wecC (JHW44_15120).

[Reaction sequence 57]
1) UDP-glucose <=> UDP-alpha-D-galactose (R00291, EC 5.1.3.2). Catalysed by UDP-glucose 4-epimerase: galE (JHW44_13285).
2) UDP-alpha-D-galactose <=> UDP-alpha-D-galactofuranose (R00505, EC 5.4.99.9). Catalysed by UDP-galactopyranose mutase: glf (JHW44_01090).

[Reaction sequence 58 (genes listed for only part of it)]
1) Acetyl-CoA <=> Malonyl-CoA. Reaction R00742 (accC, JHW44_02510, JHW44_12495, accB), as in step 1 of reaction sequence 37.
2) Malonyl-CoA <=> 3-Oxopropanoate. Reaction R00740. No gene is listed for this step.

This pathway is Metabolic pathways - Paracoccus seriniphilus.
KEGG pathway psew01100
